Biotin metabolism in Staphylococcus aureus HI013
Subsystem of AGORA2 Staphylococcus aureus HI013, a genome-scale metabolic model of Staphylococcus aureus HI013, version 2.01. It holds 5 reactions and 6 genes.

1. 8-amino-7-oxononanoate synthase (AOXSr), EC 2.3.1.47
   L-alanine + proton + Pimeloyl-CoA <=> 8-Amino-7-oxononanoate + Carbon dioxide + Coenzyme A  (cytosol)

2. adenosylmethionine-8-amino-7-oxononanoate transaminase (AMAOTr), EC 2.6.1.62
   8-Amino-7-oxononanoate + S-Adenosyl-L-methionine <=> S-Adenosyl-4-methylthio-2-oxobutanoate + 7,8-Diaminononanoate  (cytosol)
   Genes: 1157003.3.267.peg

3. dethiobiotin synthase (DBTS), EC 6.3.3.3
   ATP + Carbon dioxide + 7,8-Diaminononanoate => ADP + Dethiobiotin + 3 proton + hydrogenphosphate  (cytosol)
   Genes: 1157003.3.268.peg

4. Biotin synthase (BTS4), EC 2.8.1.6
   S-Adenosyl-L-methionine + Dethiobiotin + Sulfur => Biotin + 5-Deoxyadenosine + proton + L-methionine  (cytosol)
   Genes: 1157003.3.266.peg

5. biotin-carboxyl-carrier-protein:carbon-dioxide ligase (ADP-forming) (BTNCLi)
   Holocarboxylase (biotin covalent bound to Lys residue of apoC) + ATP + Bicarbonate => ADP + Carboxybiotin-carboxyl-carrier protein + proton + hydrogenphosphate  (cytosol)
   Genes: SWA_RS14500 and SWA_RS14505 and SWA_RS13850 and unknown gene